De Novo Triacylglycerol Biosynthesis TG(20:3(5Z,8Z,11Z)/20:1(11Z)/22:5(7Z,10Z,13Z,16Z,19Z)) (SMP0023172, PW024047)

Organism: Homo sapiens
Category: Metabolic

Description
A triglyceride (TG, triacylglycerol, TAG, or triacylglyceride) is an ester derived from glycerol and three fatty acids. Triglycerides are the main constituents of body fat in humans and other animals, as well as vegetable fat. They are also present in the blood to enable the bidirectional transference of adipose fat and blood glucose from the liver, and are a major component of human skin oils. (Wikipedia) De novo biosynthesis of triglycerides is also known as the phosphatidic acid pathway, and it is mainly associated with the liver and adipose tissue. All membrane-localized enzymes are coloured dark green in the image. First, dihydroxyacetone phosphate (or glycerone phosphate) from glycolysis is used by the cytosolic enzyme glycerol-3-phosphate dehydrogenase [NAD(+)] to synthesize sn-glycerol 3-phosphate. Second, the mitochondrial outer membrane enzyme glycerol-3-phosphate acyltransferase esterifies an acyl-group to the sn-1 position of sn-glycerol 3-phosphate to form 1-acyl-sn-glycerol 3-phosphate (lysophosphatidic acid or LPA). The next three steps are localized to the endoplasmic reticulum membrane. The enzyme 1-acyl-sn-glycerol-3-phosphate acyltransferase converts LPA into phosphatidic acid (1,2-diacyl-sn-glycerol 3-phosphate) by esterifying an acyl-group to the sn-2 position of the glycerol backbone. Next, magnesium-dependent phosphatidate phosphatase catalyzes the conversion of phosphatidic acid into diacylglycerol. Last, the enzyme diacylglycerol O-acyltransferase synthesizes triacylglycerol from diacylglycerol and a fatty acyl-CoA.

Reactions
1. NADH + Dihydroxyacetone phosphate + Hydrogen Ion => NAD + Glycerol 3-phosphate; enzyme: Glycerol-3-phosphate dehydrogenase [NAD(+)], cytoplasmic (GPD1)
2. Meadoyl-CoA + Glycerol 3-phosphate => Coenzyme A + LPA(20:3(5Z,8Z,11Z)/0:0); enzyme: Glycerol-3-phosphate acyltransferase 1, mitochondrial (GPAM)
3. Gondoyl-CoA + LPA(20:3(5Z,8Z,11Z)/0:0) => Coenzyme A + PA(20:3(5Z,8Z,11Z)/20:1(11Z)); enzyme: 1-acyl-sn-glycerol-3-phosphate acyltransferase alpha (AGPAT1)
4. PA(20:3(5Z,8Z,11Z)/20:1(11Z)) + Water => DG(20:3(5Z,8Z,11Z)/20:1(11Z)/0:0) + Phosphate; enzyme: Phosphatidate phosphatase LPIN1 (LPIN1)
5. Clupanodonoyl-CoA + DG(20:3(5Z,8Z,11Z)/20:1(11Z)/0:0) => Coenzyme A + TG(20:3(5Z,8Z,11Z)/20:1(11Z)/22:5(7Z,10Z,13Z,16Z,19Z)); enzyme: Diacylglycerol O-acyltransferase 1 (DGAT1)

Linked pathways
Glycolysis via Dihydroxyacetone phosphate

Proteins
Glycerol-3-phosphate acyltransferase 1, mitochondrial (GPAM, Q9HCL2); Glycerol-3-phosphate dehydrogenase [NAD(+)], cytoplasmic (GPD1, P21695); 1-acyl-sn-glycerol-3-phosphate acyltransferase alpha (AGPAT1, Q99943); Diacylglycerol O-acyltransferase 1 (DGAT1, O75907); Phosphatidate phosphatase LPIN1 (LPIN1, Q14693)

Metabolites
Clupanodonoyl-CoA; Coenzyme A; DG(20:3(5Z,8Z,11Z)/20:1(11Z)/0:0); Dihydroxyacetone phosphate; Glycerol 3-phosphate; Gondoyl-CoA; Hydrogen Ion; LPA(20:3(5Z,8Z,11Z)/0:0); Meadoyl-CoA; NAD; NADH; PA(20:3(5Z,8Z,11Z)/20:1(11Z)); Phosphate; TG(20:3(5Z,8Z,11Z)/20:1(11Z)/22:5(7Z,10Z,13Z,16Z,19Z)); Water

References
PMID 18238778, PMID 21873652, PMID 16214399, PMID 8944226, PMID 24549054, PMID 7772607, PMID 14702039, PMID 17974005